Vitamin B12 metabolism in Bacteroides fragilis HMW 615
Subsystem of AGORA2 Bacteroides fragilis HMW 615, a genome-scale metabolic model of Bacteroides fragilis HMW 615, version 2.01. It holds 28 reactions and 18 genes.

- ATP + Cobinamide + H+ ⇌ Adenosyl cobinamide + triphosphate(5-) in the cytosol. Cobinamide adenyltransferase (EC 2.5.1.17), no gene assigned.
- Adenosyl cobinamide + ATP → Adenosyl cobinamide phosphate + ADP + H+ in the cytosol. Adenosyl cobinamide kinase (EC 2.7.1.156), encoded by HMPREF1204_RS08625.
- Adenosyl cobinamide phosphate + GTP + H+ → Adenosine-GDP-cobinamide + Diphosphate in the cytosol. Adenosyl cobinamide phosphate guanyltransferase (EC 2.7.1.156), encoded by 1073387.4.2806_35.peg.
- Adenosine-GDP-cobinamide + N1-(alpha-D-ribosyl)-5,6-dimethylbenzimidazole → Adenosylcobalamin + GMP + H+ in the cytosol. Adenosylcobalamin 5-phosphate synthase (EC 3.1.3.73), encoded by 1073387.4.2804_37.peg.
- Adenosyl cobinamide + GTP → Adenosyl cobinamide phosphate + GDP + H+ in the cytosol. Adenosyl cobinamide kinase (GTP) (EC 2.7.1.156), encoded by HMPREF1204_RS08625.
- S-Adenosyl-L-methionine + cobalt-precorrin 3 → S-Adenosyl-L-homocysteine + cobalt-precorrin 4 in the cytosol. precorrin-3B C17-methyltransferase (EC 2.1.1.131), encoded by 1073387.4.2765_9.peg or 1073387.4.2767_9_24.peg.
- S-Adenosyl-L-methionine + Cobalt-precorrin-5b → S-Adenosyl-L-homocysteine + cobalt-precorrin 6 in the cytosol. Precorrin-5 C1-methyltransferase, step 2, encoded by 1073387.4.2764_15_13.peg.
- cobalt-precorrin 6 + H+ + NADPH → cobalt-dihydro-precorrin 6 + NADP+ in the cytosol. precorrin-6A reductase (EC 1.3.1.54), encoded by 1073387.4.2764_15_13.peg.
- 2 S-Adenosyl-L-methionine + cobalt-dihydro-precorrin 6 → 2 S-Adenosyl-L-homocysteine + CO2 + cobalt-precorrin 8 + H+ in the cytosol. precorrin-6Y C5,15-methyltransferase (decarboxylating) (EC 2.1.1.132), encoded by 1073387.4.2766_21_17.peg.
- cobalt-precorrin 8 ⇌ Cobyrinate in the cytosol. precorrin-8X methylmutase (EC 5.4.1.2), encoded by 1073387.4.2767_9_24.peg.
- 2 ATP + Cobyrinate + 2 L-glutamine + H2O → 2 ADP + Cob(II)yrinate a,c diamide + 2 L-glutamate + H+ + Diphosphate in the cytosol. Cob(II)yrinate a,c-diamide synthase (glutamine-hydrolysing) (EC 6.3.1.-), encoded by 1073387.4.2784_27.peg.
- 2 S-Adenosyl-L-methionine + Coproporphyrinogen III → 2 CO2 + 2 5-Deoxyadenosine + 2 L-methionine + Protoporphyrinogen IX in the cytosol. Oxygen Independent coproporphyrinogen-III oxidase (EC 1.3.99.22), encoded by HMPREF1204_RS00510.
- ATP + Cob(I)yrinate a,c diamide + H+ → Adenosyl cobyrinate diamide + triphosphate(5-) in the cytosol. cob(I)yrinic acid a,c-diamide adenosyltransferase (EC 2.5.1.17), encoded by 1073387.4.1461_31.peg or 1073387.4.2785_30.peg.
- Adenosyl cobyrinate diamide + 4 ATP + 4 L-glutamine + 4 H2O → adenosyl-cobyric acid + 4 ADP + 4 L-glutamate + 4 H+ + 4 phosphate in the cytosol. adenosylcobyric acid synthase (glutamine-hydrolysing) (EC 6.3.5.10), encoded by 1073387.4.2803.peg.
- adenosyl-cobyric acid + D-1-Aminopropan-2-ol O-phosphate + ATP → Adenosyl cobinamide phosphate + ADP + H+ + phosphate in the cytosol. adenosylcobinamide-phosphate synthase (EC 6.3.1.10), encoded by 1073387.4.2802_33.peg.
- S-Adenosyl-L-methionine + Precorrin 3B → S-Adenosyl-L-homocysteine + 3 H+ + Precorrin 4 in the cytosol. precorrin-3B C17-methyltransferase (EC 2.1.1.131), encoded by 1073387.4.2765_9.peg or 1073387.4.2767_9_24.peg.
- S-Adenosyl-L-methionine + Precorrin 4 → S-Adenosyl-L-homocysteine + H+ + Precorrin 5 in the cytosol. precorrin-4 C11-methyltransferase (EC 2.1.1.133), encoded by 1073387.4.2765_9.peg.
- H+ + NADPH + Precorrin 6A → NADP+ + Precorrin 6B in the cytosol. precorrin-6A reductase (EC 1.3.1.54), encoded by 1073387.4.2764_15_13.peg.
- 2 S-Adenosyl-L-methionine + Precorrin 6B → 2 S-Adenosyl-L-homocysteine + CO2 + 2 H+ + Precorrin 8 in the cytosol. precorrin-6Y C5,15-methyltransferase (decarboxylating) (EC 2.1.1.132), encoded by 1073387.4.2766_21_17.peg.
- H+ + Precorrin 8 → Hydrogenobyrinate in the cytosol. precorrin-8X methylmutase (EC 5.4.1.2), encoded by 1073387.4.2767_9_24.peg.
- 2 ATP + 2 L-glutamine + H2O + Hydrogenobyrinate → 2 ADP + 2 L-glutamate + H+ + Hydrogenobyrinate a,c diamide + Diphosphate in the cytosol. Hydrogenobyrinate  <=> Hydrogenobyrinate a,c diamide (EC 6.3.5.9, 6.3.5.11), encoded by 1073387.4.2784_27.peg.
- N1-(5-Phospho-alpha-D-ribosyl)-5,6-dimethylbenzimidazole + H2O → phosphate + N1-(alpha-D-ribosyl)-5,6-dimethylbenzimidazole in the cytosol. alpha-ribazole 5-phosphate phosphatase (EC 3.1.3.-), encoded by HMPREF1204_RS08640.
- H+ + L-Threonine O-3-phosphate → D-1-Aminopropan-2-ol O-phosphate + CO2 in the cytosol. threonine-phosphate decarboxylase (EC 4.1.1.81), encoded by 1073387.4.2801.peg.
- 2 S-Adenosyl-L-methionine + Uroporphyrinogen III → 2 S-Adenosyl-L-homocysteine + dihydrosirohydrochlorin + H+ in the cytosol. uroporphyrinogen methyltransferase (EC 2.1.1.107), no gene assigned.
- S-Adenosyl-L-methionine + dihydrosirohydrochlorin → S-Adenosyl-L-homocysteine + H+ + Precorrin 3 A in the cytosol. precorrin-2 C20-methyltransferase (EC 2.1.1.130), encoded by 1073387.4.4362.peg.
- dihydrosirohydrochlorin + NAD+ → H+ + NADH + sirohydrochlorin in the cytosol. sirohydrochlorin dehydrogenase (NAD) (EC 1.3.1.76, 2.1.1.107), no gene assigned.
- Co2+ + sirohydrochlorin → cobalt-precorrin 2 + H+ in the cytosol. sirohydrochlorin cobaltochelatase, irreversible (EC 4.99.1.3), encoded by 1073387.4.2774_3.peg.
- Fe2+ + sirohydrochlorin → 3 H+ + Siroheme in the cytosol. sirohydrochlorin ferrochelatase (EC 2.1.1.107, 1.3.1.76, 4.99.1.4), encoded by HMPREF1204_RS08755.

Genes: 1073387.4.2806_35.peg, 1073387.4.2802_33.peg, 1073387.4.2803.peg, HMPREF1204_RS08625, 1073387.4.2804_37.peg, 1073387.4.2765_9.peg, 1073387.4.2767_9_24.peg, 1073387.4.2764_15_13.peg, 1073387.4.2766_21_17.peg, HMPREF1204_RS00510, 1073387.4.1461_31.peg, 1073387.4.2785_30.peg, 1073387.4.2784_27.peg, 1073387.4.4362.peg, HMPREF1204_RS08640, 1073387.4.2774_3.peg, HMPREF1204_RS08755, 1073387.4.2801.peg